Cardiolipin Biosynthesis CL(20:4(5Z,8Z,11Z,14Z)/20:4(5Z,8Z,11Z,14Z)/18:2(9Z,12Z)/16:0) (SMP0072122, PW073138)

Organism: Mus musculus
Category: Metabolite Pathway / Metabolic
Propagated by homology from SMP0029702

Steps:
1. NADH + Dihydroxyacetone phosphate + Hydrogen Ion => NAD + Glycerol 3-phosphate; catalyst: Glycerol-3-phosphate dehydrogenase [NAD(+)], cytoplasmic (Gpd1)
2. Arachidonyl-CoA + Glycerol 3-phosphate => Coenzyme A + LPA(20:4(5Z,8Z,11Z,14Z)/0:0); catalyst: Glycerol-3-phosphate acyltransferase 1, mitochondrial (Gpam)
3. LPA(20:4(5Z,8Z,11Z,14Z)/0:0) + Arachidonyl-CoA => Coenzyme A + PA(20:4(5Z,8Z,11Z,14Z)/20:4(5Z,8Z,11Z,14Z)); catalyst: 1-acyl-sn-glycerol-3-phosphate acyltransferase epsilon (Agpat5)
4. Transport: PA(20:4(5Z,8Z,11Z,14Z)/20:4(5Z,8Z,11Z,14Z)) [Mitochondrial Outer Membrane] => PA(20:4(5Z,8Z,11Z,14Z)/20:4(5Z,8Z,11Z,14Z)) [Mitochondrial Inner Membrane]
5. Cytidine triphosphate + PA(20:4(5Z,8Z,11Z,14Z)/20:4(5Z,8Z,11Z,14Z)) => Pyrophosphate + CDP-DG(20:4(5Z,8Z,11Z,14Z)/20:4(5Z,8Z,11Z,14Z)); catalyst: Phosphatidate cytidylyltransferase 2 (Cds2); EC 2.7.7.41
6. CDP-DG(20:4(5Z,8Z,11Z,14Z)/20:4(5Z,8Z,11Z,14Z)) + Glycerol 3-phosphate => Cytidine monophosphate + PGP(20:4(5Z,8Z,11Z,14Z)/20:4(5Z,8Z,11Z,14Z)); catalyst: CDP-diacylglycerol--glycerol-3-phosphate 3-phosphatidyltransferase, mitochondrial (Pgs1); EC 2.7.8.5
7. Water + PGP(20:4(5Z,8Z,11Z,14Z)/20:4(5Z,8Z,11Z,14Z)) => Phosphate + PG(20:4(5Z,8Z,11Z,14Z)/20:4(5Z,8Z,11Z,14Z)); catalyst: Phosphatidylglycerophosphatase and protein-tyrosine phosphatase 1 (Ptpmt1)
8. CDP-DG(18:2(9Z,12Z)/16:0) + PG(20:4(5Z,8Z,11Z,14Z)/20:4(5Z,8Z,11Z,14Z)) => Cytidine monophosphate + CL(20:4(5Z,8Z,11Z,14Z)/20:4(5Z,8Z,11Z,14Z)/18:2(9Z,12Z)/16:0); catalyst: Cardiolipin synthase (CMP-forming) (Crls1)

Linked pathways:
Glycolysis via Dihydroxyacetone phosphate

Proteins:
Glycerol-3-phosphate acyltransferase 1, mitochondrial (Gpam, Q61586); Phosphatidylglycerophosphatase and protein-tyrosine phosphatase 1 (Ptpmt1, Q66GT5); CDP-diacylglycerol--glycerol-3-phosphate 3-phosphatidyltransferase, mitochondrial (Pgs1, Q8BHF7); Phosphatidate cytidylyltransferase 2 (Cds2, Q99L43); 1-acyl-sn-glycerol-3-phosphate acyltransferase epsilon (Agpat5, Q9D1E8); Cardiolipin synthase (CMP-forming) (Crls1, Q80ZM8); Glycerol-3-phosphate dehydrogenase [NAD(+)], cytoplasmic (Gpd1, P13707)

Metabolites:
Arachidonyl-CoA; CDP-DG(18:2(9Z,12Z)/16:0); CDP-DG(20:4(5Z,8Z,11Z,14Z)/20:4(5Z,8Z,11Z,14Z)); CL(20:4(5Z,8Z,11Z,14Z)/20:4(5Z,8Z,11Z,14Z)/18:2(9Z,12Z)/16:0); Coenzyme A; Cytidine monophosphate; Cytidine triphosphate; Dihydroxyacetone phosphate; Glycerol 3-phosphate; Hydrogen Ion; LPA(20:4(5Z,8Z,11Z,14Z)/0:0); NAD; NADH; PA(20:4(5Z,8Z,11Z,14Z)/20:4(5Z,8Z,11Z,14Z)); PG(20:4(5Z,8Z,11Z,14Z)/20:4(5Z,8Z,11Z,14Z)); PGP(20:4(5Z,8Z,11Z,14Z)/20:4(5Z,8Z,11Z,14Z)); Phosphate; Pyrophosphate; Water

Description:
Cardiolipin (CL) is an important component of the inner mitochondrial membrane where it constitutes about 20% of the total lipid composition. It is essential for the optimal function of numerous enzymes that are involved in mitochondrial energy metabolism (Wikipedia). Cardiolipin biosynthesis occurs mainly in the mitochondria, but there also exists an alternative synthesis route for CDP-diacylglycerol that takes place in the endoplasmic reticulum. This second route may supplement this pathway. All membrane-localized enzymes are coloured dark green in the image. First, dihydroxyacetone phosphate (or glycerone phosphate) from glycolysis is used by the cytosolic enzyme glycerol-3-phosphate dehydrogenase [NAD(+)] to synthesize sn-glycerol 3-phosphate. Second, the mitochondrial outer membrane enzyme glycerol-3-phosphate acyltransferase esterifies an acyl-group to the sn-1 position of sn-glycerol 3-phosphate to form 1-acyl-sn-glycerol 3-phosphate (lysophosphatidic acid or LPA). Third, the enzyme 1-acyl-sn-glycerol-3-phosphate acyltransferase converts LPA into phosphatidic acid (PA or 1,2-diacyl-sn-glycerol 3-phosphate) by esterifying an acyl-group to the sn-2 position of the glycerol backbone. PA is then transferred to the inner mitochondrial membrane to continue cardiolipin synthesis. Fourth, magnesium-dependent phosphatidate cytidylyltransferase catalyzes the conversion of PA into CDP-diacylglycerol. Fifth, CDP-diacylglycerol--glycerol-3-phosphate 3-phosphatidyltransferase synthesizes phosphatidylglycerophosphate (PGP). Sixth, phosphatidylglycerophosphatase and protein-tyrosine phosphatase dephosphorylates PGP to form phosphatidylglycerol (PG). Last, cardiolipin synthase catalyzes the synthesis of cardiolipin by transferring a phosphatidyl group from a second CDP-diacylglycerol to PG. It requires a divalent metal cation cofactor.

References:
PMID 22409430